Atrazine degradation in Sulfurospirillum deleyianum (strain ATCC 51133 / DSM 6946 / 5175)
Subsystem of Path2Models BMID000000140377, a genome-scale metabolic model of Sulfurospirillum deleyianum (strain ATCC 51133 / DSM 6946 / 5175). It holds 1 reaction and 1 gene.
The model assigns no subsystems; reactions are grouped by the KEGG pathway of their KEGG reaction, so a group may be only a fragment of its pathway. Arrows are two-way because the pipeline did not curate directions.

- 3 H(+) + urea-1-carboxylate + H2O ⇌ 2 CO(2) + 2 NH4(+) in the intracellular. urea-1-carboxylate amidohydrolase (EC 3.5.1.54), encoded by MetaCyc_GHVA_1871_MONOMER.